Fatty acid biosynthesis in Saccharomyces cerevisiae S288C
Subsystem of The Consensus Genome-Scale Metabolic Model of Yeast (hongzhonglu/digital_cell_course), a genome-scale metabolic model of Saccharomyces cerevisiae S288C. It holds 25 reactions and 10 genes.

1. acetyl-CoA ACP transacylase
   acetyl-CoA + ACP1 <-> acetyl-ACP + CoA  (mitochondrion)
   Genes: ACP1
   Evidence: PMID 15387819

2. acetyl-CoA carboxylase, reaction, EC 6.3.4.14
   acetyl-CoA + ATP + bicarbonate -> ADP + H+ + malonyl-CoA + phosphate  (cytoplasm)
   Genes: BPL1 and ACC1

3. fatty-acyl-CoA synthase (n-C16:0CoA), EC 2.3.1.86
   acetyl-CoA + 21 H+ + 7 malonyl-CoA + 14 NADPH -> 7 CO2 + 7 CoA + 7 H2O + 14 NADP(+) + palmitoyl-CoA  (cytoplasm)
   Genes: FAS1 and FAS2
   Evidence: PMID 22345606

4. fatty-acyl-CoA synthase (n-C18:0CoA), EC 2.3.1.86
   acetyl-CoA + 24 H+ + 8 malonyl-CoA + 16 NADPH -> 8 CO2 + 8 CoA + 8 H2O + 16 NADP(+) + stearoyl-CoA  (cytoplasm)
   Genes: FAS1 and FAS2
   Evidence: PMID 22345606

5. fatty-acid--CoA ligase (hexadecanoate), EC 6.2.1.3
   ATP + CoA + palmitate <-> AMP + diphosphate + palmitoyl-CoA  (peroxisome)
   Genes: FAA2

6. 3-hydroxyacyl-thioester dehydratase (trans-but-2-enoyl-ACP), EC 4.2.1.-
   3-hydroxybutanoyl-ACP <-> H2O + trans-but-2-enoyl-ACP  (mitochondrion)
   Genes: HTD2
   Evidence: PMID 15387819

7. 3-hydroxyacyl-thioester dehydratase (trans-hex-2-enoyl-ACP), EC 4.2.1.-
   3-hydroxyhexanoyl-ACP <-> H2O + trans-hex-2-enoyl-ACP  (mitochondrion)
   Genes: HTD2
   Evidence: PMID 15387819

8. 3-hydroxyacyl-thioester dehydratase (trans-oct-2-enoyl-ACP), EC 4.2.1.-
   3-hydroxyoctanoyl-ACP <-> H2O + trans-oct-2-enoyl-ACP  (mitochondrion)
   Genes: HTD2
   Evidence: PMID 15387819
   Note: MetaNetX ID curated (PR #220)

9. fatty-acid--CoA ligase (dodecanoate), ER membrane, EC 6.2.1.3
   CoA + ATP + laurate <-> lauroyl-CoA + AMP + diphosphate  (endoplasmic reticulum membrane)
   Genes: FAA1
   Evidence: PMID 22345606

10. fatty-acid--CoA ligase (tetradecanoate), ER membrane, EC 6.2.1.3
   CoA + ATP + myristate <-> myristoyl-CoA + AMP + diphosphate  (endoplasmic reticulum membrane)
   Genes: FAA4 or FAA1
   Evidence: PMID 22345606

11. fatty-acid--CoA ligase (hexadecanoate), ER membrane, EC 6.2.1.3
   CoA + ATP + palmitate <-> palmitoyl-CoA + AMP + diphosphate  (endoplasmic reticulum membrane)
   Genes: FAA4 or FAA1
   Evidence: PMID 22345606

12. fatty-acid--CoA ligase (hexadecenoate), ER membrane, EC 6.2.1.3
   CoA + ATP + palmitoleate <-> palmitoleoyl-CoA(4-) + AMP + diphosphate  (endoplasmic reticulum membrane)
   Genes: FAA4 or FAA1
   Evidence: PMID 22345606

13. fatty-acid--CoA ligase (octadecanoate), ER membrane, EC 6.2.1.3
   CoA + ATP + stearate <-> stearoyl-CoA + AMP + diphosphate  (endoplasmic reticulum membrane)
   Genes: FAA4 or FAA1
   Evidence: PMID 22345606

14. fatty-acid--CoA ligase (octadecenoate), ER membrane, EC 6.2.1.3
   CoA + ATP + oleate <-> oleoyl-CoA + AMP + diphosphate  (endoplasmic reticulum membrane)
   Genes: FAA4 or FAA1
   Evidence: PMID 22345606

15. fatty-acid--CoA ligase (dodecanoate), lipid particle, EC 6.2.1.3
   CoA + ATP + laurate <-> diphosphate + AMP + lauroyl-CoA  (lipid particle)
   Genes: FAA1
   Evidence: PMID 22345606

16. fatty-acid--CoA ligase (tetradecanoate), lipid particle, EC 6.2.1.3
   CoA + ATP + myristate <-> diphosphate + AMP + myristoyl-CoA  (lipid particle)
   Genes: FAA4 or FAA1
   Evidence: PMID 22345606

17. fatty-acid--CoA ligase (hexadecanoate), lipid particle, EC 6.2.1.3
   CoA + ATP + palmitate <-> diphosphate + AMP + palmitoyl-CoA  (lipid particle)
   Genes: FAA4 or FAA1
   Evidence: PMID 22345606

18. fatty-acid--CoA ligase (hexadecenoate), lipid particle, EC 6.2.1.3
   CoA + ATP + palmitoleate <-> diphosphate + AMP + palmitoleoyl-CoA(4-)  (lipid particle)
   Genes: FAA4 or FAA1
   Evidence: PMID 22345606

19. fatty-acid--CoA ligase (octadecanoate), lipid particle, EC 6.2.1.3
   CoA + ATP + stearate <-> diphosphate + AMP + stearoyl-CoA  (lipid particle)
   Genes: FAA4 or FAA1
   Evidence: PMID 22345606

20. fatty-acid--CoA ligase (octadecenoate), lipid particle, EC 6.2.1.3
   CoA + ATP + oleate <-> diphosphate + AMP + oleoyl-CoA  (lipid particle)
   Genes: FAA4 or FAA1
   Evidence: PMID 22345606

21. fatty-acid--CoA ligase (arachidate), cell envelope, EC 6.2.1.3
   ATP + CoA + arachidate <-> AMP + diphosphate + icosanoyl-CoA  (cell envelope)
   Genes: FAA3
   Evidence: PMID 22345606

22. fatty-acid--CoA ligase (behenate), cell envelope, EC 6.2.1.3
   ATP + CoA + behenate <-> AMP + diphosphate + docosanoyl-CoA  (cell envelope)
   Genes: FAA3
   Evidence: PMID 22345606

23. fatty-acid--CoA ligase (lignoceric acid), cell envelope, EC 6.2.1.3
   ATP + CoA + lignoceric acid <-> AMP + diphosphate + tetracosanoyl-CoA  (cell envelope)
   Genes: FAA3
   Evidence: PMID 22345606

24. fatty-acid--CoA ligase (cerotic acid), cell envelope, EC 6.2.1.3
   ATP + CoA + cerotic acid <-> AMP + diphosphate + hexacosanoyl-CoA  (cell envelope)
   Genes: FAA3
   Evidence: PMID 22345606

25. long-chain-fatty-acid---CoA ligase, EC 6.2.1.3
   ATP + CoA + (9Z,12Z)-octadecadienoate -> AMP + diphosphate + trans-2,cis-9-octadecadienoyl-CoA  (cytoplasm)
   Genes: FAA1 or FAA2 or FAA4 or FAA3
   Note: metabolites observed in metabolomics data (PR #156)